Organism: Homo sapiens
Category: Metabolic

Summary
A triglyceride (TG, triacylglycerol, TAG, or triacylglyceride) is an ester derived from glycerol and three fatty acids. Triglycerides are the main constituents of body fat in humans and other animals, as well as vegetable fat. They are also present in the blood to enable the bidirectional transference of adipose fat and blood glucose from the liver, and are a major component of human skin oils. (Wikipedia) De novo biosynthesis of triglycerides is also known as the phosphatidic acid pathway, and it is mainly associated with the liver and adipose tissue. All membrane-localized enzymes are coloured dark green in the image. First, dihydroxyacetone phosphate (or glycerone phosphate) from glycolysis is used by the cytosolic enzyme glycerol-3-phosphate dehydrogenase [NAD(+)] to synthesize sn-glycerol 3-phosphate. Second, the mitochondrial outer membrane enzyme glycerol-3-phosphate acyltransferase esterifies an acyl-group to the sn-1 position of sn-glycerol 3-phosphate to form 1-acyl-sn-glycerol 3-phosphate (lysophosphatidic acid or LPA). The next three steps are localized to the endoplasmic reticulum membrane. The enzyme 1-acyl-sn-glycerol-3-phosphate acyltransferase converts LPA into phosphatidic acid (1,2-diacyl-sn-glycerol 3-phosphate) by esterifying an acyl-group to the sn-2 position of the glycerol backbone. Next, magnesium-dependent phosphatidate phosphatase catalyzes the conversion of phosphatidic acid into diacylglycerol. Last, the enzyme diacylglycerol O-acyltransferase synthesizes triacylglycerol from diacylglycerol and a fatty acyl-CoA.

Steps
1. NADH + Dihydroxyacetone phosphate + Hydrogen Ion => NAD + Glycerol 3-phosphate; catalyst: Glycerol-3-phosphate dehydrogenase [NAD(+)], cytoplasmic (GPD1)
2. Anteisoheneicosanoyl-CoA + Glycerol 3-phosphate => Coenzyme A + LPA(a-21:0/0:0); catalyst: Glycerol-3-phosphate acyltransferase 1, mitochondrial (GPAM)
3. Anteisoheptadecanoyl-CoA + LPA(a-21:0/0:0) => Coenzyme A + PA(a-21:0/a-17:0); catalyst: 1-acyl-sn-glycerol-3-phosphate acyltransferase alpha (AGPAT1)
4. Water + PA(a-21:0/a-17:0) => DG(a-21:0/a-17:0/0:0) + Phosphate; catalyst: Phosphatidate phosphatase LPIN1 (LPIN1)
5. DG(a-21:0/a-17:0/0:0) + Heneicosanoyl-CoA => Coenzyme A + TG(a-21:0/a-17:0/21:0); catalyst: Diacylglycerol O-acyltransferase 1 (DGAT1)

Linked pathways
Glycolysis via Dihydroxyacetone phosphate

Proteins
Glycerol-3-phosphate acyltransferase 1, mitochondrial (GPAM, Q9HCL2); Glycerol-3-phosphate dehydrogenase [NAD(+)], cytoplasmic (GPD1, P21695); 1-acyl-sn-glycerol-3-phosphate acyltransferase alpha (AGPAT1, Q99943); Diacylglycerol O-acyltransferase 1 (DGAT1, O75907); Phosphatidate phosphatase LPIN1 (LPIN1, Q14693)

Metabolites
Anteisoheneicosanoyl-CoA; Anteisoheptadecanoyl-CoA; Coenzyme A; DG(a-21:0/a-17:0/0:0); Dihydroxyacetone phosphate; Glycerol 3-phosphate; Heneicosanoyl-CoA; Hydrogen Ion; LPA(a-21:0/0:0); NAD; NADH; PA(a-21:0/a-17:0); Phosphate; TG(a-21:0/a-17:0/21:0); Water

References
PMID 18238778, PMID 21873652, PMID 16214399, PMID 8944226, PMID 24549054, PMID 7772607, PMID 14702039, PMID 17974005

Pathway: De Novo Triacylglycerol Biosynthesis TG(a-21:0/a-17:0/21:0) (SMP0038309, PW039213)